A KEGG organism pathway
Organism: Natrarchaeobaculum sulfurireducens AArc1 (Prokaryotes > Archaea > Methanobacteriota > Natrarchaeobaculum)
Derived from the reference map by orthology, which does not show that the pathway is active here.

Reaction sequence 1
1. Pyruvate => (S)-2-Acetolactate. (S)-2-Acetolactate + CO2 <=> 2 Pyruvate (R00226, EC 2.2.1.6). Catalysed by acetolactate synthase I/II/III large subunit: AArc1_2125, AArc1_2718; acetolactate synthase I/III small subunit: AArc1_2717.
2. (S)-2-Acetolactate <=> 3-Hydroxy-3-methyl-2-oxobutanoic acid (R05071, EC 1.1.1.86). Catalysed by ketol-acid reductoisomerase: AArc1_2716.
3. 3-Hydroxy-3-methyl-2-oxobutanoic acid => (R)-2,3-Dihydroxy-3-methylbutanoate. (R)-2,3-Dihydroxy-3-methylbutanoate + NADP+ <=> 3-Hydroxy-3-methyl-2-oxobutanoic acid + NADPH + H+ (R04440, EC 1.1.1.86). Catalysed by ketol-acid reductoisomerase: AArc1_2716.
  Alternative to steps 2-3: (S)-2-Acetolactate => (R)-2,3-Dihydroxy-3-methylbutanoate. (R)-2,3-Dihydroxy-3-methylbutanoate + NADP+ <=> (S)-2-Acetolactate + NADPH + H+ (R04439, EC 1.1.1.86). Catalysed by ketol-acid reductoisomerase: AArc1_2716.
4. (R)-2,3-Dihydroxy-3-methylbutanoate => 3-Methyl-2-oxobutanoic acid. (R)-2,3-Dihydroxy-3-methylbutanoate <=> 3-Methyl-2-oxobutanoic acid + H2O (R04441, EC 4.2.1.9). Catalysed by dihydroxy-acid dehydratase: AArc1_1452.
5. 3-Methyl-2-oxobutanoic acid <=> L-Valine. L-Valine + 2-Oxoglutarate <=> 3-Methyl-2-oxobutanoic acid + L-Glutamate (R01214, EC 2.6.1.42). Catalysed by branched-chain amino acid aminotransferase: AArc1_0810, AArc1_2795.
6. New starting compound: 2-Oxobutanoate => (S)-2-Aceto-2-hydroxybutanoate. Pyruvate + 2-Oxobutanoate <=> (S)-2-Aceto-2-hydroxybutanoate + CO2 (R08648, EC 2.2.1.6). Catalysed by acetolactate synthase I/II/III large subunit: AArc1_2125, AArc1_2718; acetolactate synthase I/III small subunit: AArc1_2717.
7. (S)-2-Aceto-2-hydroxybutanoate <=> (R)-3-Hydroxy-3-methyl-2-oxopentanoate (R05069, EC 1.1.1.86). Catalysed by ketol-acid reductoisomerase: AArc1_2716.
8. (R)-3-Hydroxy-3-methyl-2-oxopentanoate => (R)-2,3-Dihydroxy-3-methylpentanoate. (R)-2,3-Dihydroxy-3-methylpentanoate + NADP+ <=> (R)-3-Hydroxy-3-methyl-2-oxopentanoate + NADPH + H+ (R05068, EC 1.1.1.86). Catalysed by ketol-acid reductoisomerase: AArc1_2716.
9. (R)-2,3-Dihydroxy-3-methylpentanoate => (S)-3-Methyl-2-oxopentanoic acid. (R)-2,3-Dihydroxy-3-methylpentanoate <=> (S)-3-Methyl-2-oxopentanoic acid + H2O (R05070, EC 4.2.1.9). Catalysed by dihydroxy-acid dehydratase: AArc1_1452.
10. (S)-3-Methyl-2-oxopentanoic acid <=> L-Isoleucine. L-Isoleucine + 2-Oxoglutarate <=> (S)-3-Methyl-2-oxopentanoic acid + L-Glutamate (R02199, EC 2.6.1.42). Catalysed by branched-chain amino acid aminotransferase: AArc1_0810, AArc1_2795.

Reaction sequence 2
1. Oxaloacetate + Acetyl-CoA => Citrate. Citrate + CoA <=> Acetyl-CoA + H2O + Oxaloacetate (R00351, EC 2.3.3.5). Catalysed by 2-methylcitrate synthase: AArc1_0753.
2. Citrate => Isocitrate. Citrate <=> cis-Aconitate + H2O (R01325, EC 4.2.1.3). Catalysed by aconitate hydratase A / 2-methylisocitrate dehydratase: AArc1_0774, AArc1_1955. Then: Isocitrate <=> cis-Aconitate + H2O (R01900, EC 4.2.1.3). Catalysed by aconitate hydratase A / 2-methylisocitrate dehydratase: AArc1_0774, AArc1_1955. Alternatively: Citrate <=> Isocitrate (R01324, EC 4.2.1.3). Catalysed by aconitate hydratase A / 2-methylisocitrate dehydratase: AArc1_0774, AArc1_1955.
3. Isocitrate => 2-Oxoglutarate. Isocitrate + NADP+ <=> Oxalosuccinate + NADPH + H+ (R01899, EC 1.1.1.42). Catalysed by isocitrate dehydrogenase: AArc1_3090. Then: Oxalosuccinate <=> 2-Oxoglutarate + CO2 (R00268, EC 1.1.1.42). Catalysed by isocitrate dehydrogenase: AArc1_3090. Alternatively: Isocitrate + NADP+ <=> 2-Oxoglutarate + CO2 + NADPH + H+ (R00267, EC 1.1.1.42). Catalysed by isocitrate dehydrogenase: AArc1_3090.

Reaction sequence 3
1. Pyruvate => (R)-2-Methylmalate. Acetyl-CoA + Pyruvate + H2O <=> (R)-2-Methylmalate + CoA (R07399, EC 2.3.3.21). Catalysed by (R)-citramalate synthase: AArc1_1652.
2. (R)-2-Methylmalate => 2-Methylmaleate. (R)-2-Methylmalate <=> 2-Methylmaleate + H2O (R03896, EC 4.2.1.35). Catalysed by 3-isopropylmalate/(R)-2-methylmalate dehydratase large subunit: AArc1_2714; 3-isopropylmalate/(R)-2-methylmalate dehydratase small subunit: AArc1_2713.
3. 2-Methylmaleate => D-erythro-3-Methylmalate. 2-Methylmaleate + H2O <=> D-erythro-3-Methylmalate (R03898, EC 4.2.1.35). Catalysed by 3-isopropylmalate/(R)-2-methylmalate dehydratase large subunit: AArc1_2714; 3-isopropylmalate/(R)-2-methylmalate dehydratase small subunit: AArc1_2713.
4. D-erythro-3-Methylmalate => 2-Oxobutanoate. 2-Oxobutanoate + CO2 + NADH + H+ <=> D-erythro-3-Methylmalate + NAD+ (R00994, EC 1.1.1.85). Catalysed by 3-isopropylmalate dehydrogenase: AArc1_2711.

Reaction sequence 4
1. 3-Methyl-2-oxobutanoic acid + Acetyl-CoA => alpha-Isopropylmalate. alpha-Isopropylmalate + CoA <=> Acetyl-CoA + 3-Methyl-2-oxobutanoic acid + H2O (R01213, EC 2.3.3.13). Catalysed by 2-isopropylmalate synthase: AArc1_2719.
2. alpha-Isopropylmalate => (2R,3S)-3-Isopropylmalate. alpha-Isopropylmalate <=> 2-Isopropylmaleate + H2O (R03968, EC 4.2.1.33). Catalysed by 3-isopropylmalate/(R)-2-methylmalate dehydratase large subunit: AArc1_2714; 3-isopropylmalate/(R)-2-methylmalate dehydratase small subunit: AArc1_2713. Then: (2R,3S)-3-Isopropylmalate <=> 2-Isopropylmaleate + H2O (R04001, EC 4.2.1.33). Catalysed by 3-isopropylmalate/(R)-2-methylmalate dehydratase large subunit: AArc1_2714; 3-isopropylmalate/(R)-2-methylmalate dehydratase small subunit: AArc1_2713.
3. (2R,3S)-3-Isopropylmalate => 4-Methyl-2-oxopentanoate. (2R,3S)-3-Isopropylmalate + NAD+ <=> (2S)-2-Isopropyl-3-oxosuccinate + NADH + H+ (R04426, EC 1.1.1.85). Catalysed by 3-isopropylmalate dehydrogenase: AArc1_2711. Then: 4-Methyl-2-oxopentanoate + CO2 <=> (2S)-2-Isopropyl-3-oxosuccinate (R01652). Non-enzymatic.

Reaction sequence 5
1. L-Glutamate => LysW-L-glutamate. L-Glutamate + alpha-Aminoadipate carrier protein LysW + ATP <=> LysW-L-glutamate + ADP + Orthophosphate (R10929, EC 6.3.2.60). Catalysed by glutamate---[amino group carrier protein] ligase: AArc1_3498.
2. LysW-L-glutamate => LysW-L-glutamyl 5-phosphate. LysW-L-glutamate + ATP <=> LysW-L-glutamyl 5-phosphate + ADP (R10930, EC 2.7.2.19). Catalysed by [amino group carrier protein]-L-2-aminoadipate/L-glutamate 6-kinase: AArc1_3500.
3. LysW-L-glutamyl 5-phosphate => LysW-L-glutamate 5-semialdehyde. LysW-L-glutamyl 5-phosphate + NADPH + H+ <=> LysW-L-glutamate 5-semialdehyde + NADP+ + Orthophosphate (R10931, EC 1.2.1.106). Catalysed by [amino group carrier protein]-6-phospho-L-2-aminoadipate/5-phospho-L-glutamate reductase: AArc1_3499.
4. LysW-L-glutamate 5-semialdehyde => LysW-L-ornithine. LysW-L-glutamate 5-semialdehyde + L-Glutamate <=> LysW-L-ornithine + 2-Oxoglutarate (R10932, EC 2.6.1.-). Catalysed by [amino-group carrier protein]-gamma-(L-lysyl/L-ornithyl)-L-glutamate aminotransferase: AArc1_3501.
5. LysW-L-ornithine => L-Ornithine. LysW-L-ornithine + H2O <=> L-Ornithine + alpha-Aminoadipate carrier protein LysW (R10933, EC 3.5.1.132). Catalysed by [amino group carrier protein]-lysine/ornithine hydrolase: AArc1_3502.

Reaction sequence 6 (genes listed for only part of it)
1. L-2-Aminoadipate => LysW-gamma-L-alpha-aminoadipate. Reaction R09775. No gene is listed for this step.
2. LysW-gamma-L-alpha-aminoadipate => LysW-gamma-L-alpha-aminoadipyl 6-phosphate. LysW-gamma-L-alpha-aminoadipate + ATP <=> LysW-gamma-L-alpha-aminoadipyl 6-phosphate + ADP (R09776, EC 2.7.2.17). Catalysed by [amino group carrier protein]-L-2-aminoadipate/L-glutamate 6-kinase: AArc1_3500.
3. LysW-gamma-L-alpha-aminoadipyl 6-phosphate => LysW-gamma-L-alpha-aminoadipate 6-semialdehyde. LysW-gamma-L-alpha-aminoadipyl 6-phosphate + NADPH + H+ <=> LysW-gamma-L-alpha-aminoadipate 6-semialdehyde + NADP+ + Orthophosphate (R09777, EC 1.2.1.103). Catalysed by [amino group carrier protein]-6-phospho-L-2-aminoadipate/5-phospho-L-glutamate reductase: AArc1_3499.
4. LysW-gamma-L-alpha-aminoadipate 6-semialdehyde => LysW-gamma-L-lysine. LysW-gamma-L-alpha-aminoadipate 6-semialdehyde + L-Glutamate <=> LysW-gamma-L-lysine + 2-Oxoglutarate (R09778, EC 2.6.1.118). Catalysed by [amino-group carrier protein]-gamma-(L-lysyl/L-ornithyl)-L-glutamate aminotransferase: AArc1_3501.
5. LysW-gamma-L-lysine => L-Lysine. LysW-gamma-L-lysine + H2O <=> L-Lysine + alpha-Aminoadipate carrier protein LysW (R09779, EC 3.5.1.130). Catalysed by [amino group carrier protein]-lysine/ornithine hydrolase: AArc1_3502.

Reaction sequence 7 (genes listed for only part of it)
1. L-Aspartate => 4-Phospho-L-aspartate. ATP + L-Aspartate <=> ADP + 4-Phospho-L-aspartate (R00480, EC 2.7.2.4). Catalysed by aspartate kinase: AArc1_0006.
2. 4-Phospho-L-aspartate => L-Aspartate 4-semialdehyde. L-Aspartate 4-semialdehyde + Orthophosphate + NADP+ <=> 4-Phospho-L-aspartate + NADPH + H+ (R02291, EC 1.2.1.11). Catalysed by aspartate-semialdehyde dehydrogenase: AArc1_1727.
3. L-Aspartate 4-semialdehyde => L-2,4-Diaminobutanoate. L-Glutamate + L-Aspartate 4-semialdehyde <=> 2-Oxoglutarate + L-2,4-Diaminobutanoate (R06977, EC 2.6.1.76). Catalysed by diaminobutyrate-2-oxoglutarate transaminase: AArc1_0813.
4. L-2,4-Diaminobutanoate => N(gamma)-Acetyldiaminobutyrate. Reaction R06978. No gene is listed for this step.
5. N(gamma)-Acetyldiaminobutyrate => Ectoine. Reaction R06979. No gene is listed for this step.

Further reactions
  N-Acetylornithine => L-Ornithine. N-Acetylornithine + H2O <=> Acetate + L-Ornithine (R00669, EC 3.5.1.16). Catalysed by acetylornithine deacetylase: AArc1_0182, AArc1_3507, AArc1_3511.
  Links 2-Oxoglutarate + L-Phenylalanine and L-Glutamate + Phenylpyruvate. L-Phenylalanine + 2-Oxoglutarate <=> Phenylpyruvate + L-Glutamate (R00694, EC 2.6.1.1). Catalysed by aspartate aminotransferase: AArc1_1627, AArc1_2579, AArc1_3125.
  Links 2-Oxoglutarate + L-Tyrosine and L-Glutamate + 3-(4-Hydroxyphenyl)pyruvate. L-Tyrosine + 2-Oxoglutarate <=> 3-(4-Hydroxyphenyl)pyruvate + L-Glutamate (R00734, EC 2.6.1.1). Catalysed by aspartate aminotransferase: AArc1_1627, AArc1_2579, AArc1_3125.
  2-Oxoglutarate => Succinyl-CoA. 2 Reduced ferredoxin + Succinyl-CoA + CO2 + 2 H+ <=> 2 Oxidized ferredoxin + 2-Oxoglutarate + CoA (R01197, EC 1.2.7.11, 1.2.7.3). Catalysed by 2-oxoglutarate/2-oxoacid ferredoxin oxidoreductase subunit alpha: AArc1_1639; 2-oxoglutarate/2-oxoacid ferredoxin oxidoreductase subunit beta: AArc1_1638.
  2-Oxoglutarate => Succinyl-CoA. 2-Oxoglutarate + CoA + NAD+ <=> Succinyl-CoA + CO2 + NADH + H+ (R08549, EC 1.2.1.105). Catalysed by dihydrolipoyl dehydrogenase: AArc1_3381.
  2-Oxoadipate => Glutaryl-CoA. 2-Oxoadipate + CoA + NAD+ <=> Glutaryl-CoA + CO2 + NADH + H+ (R01933, EC 1.2.1.-). Catalysed by dihydrolipoyl dehydrogenase: AArc1_3381.
  Pyruvate => Acetyl-CoA. Pyruvate + CoA + NAD+ <=> Acetyl-CoA + CO2 + NADH + H+ (R00209, EC 1.2.1.104). Catalysed by pyruvate dehydrogenase E1 component subunit alpha: AArc1_0967, AArc1_3384; pyruvate dehydrogenase E1 component subunit beta: AArc1_3383; dihydrolipoyl dehydrogenase: AArc1_3381; pyruvate dehydrogenase E2 component (dihydrolipoyllysine-residue acetyltransferase): AArc1_3382.
  Pyruvate => Acetyl-CoA. 2 Reduced ferredoxin + Acetyl-CoA + CO2 + 2 H+ <=> 2 Oxidized ferredoxin + Pyruvate + CoA (R01196, EC 1.2.7.1, 1.2.7.11). Catalysed by pyruvate ferredoxin oxidoreductase alpha subunit: AArc1_2071; pyruvate ferredoxin oxidoreductase beta subunit: AArc1_2070; 2-oxoglutarate/2-oxoacid ferredoxin oxidoreductase subunit alpha: AArc1_1639; 2-oxoglutarate/2-oxoacid ferredoxin oxidoreductase subunit beta: AArc1_1638.
  3-Methyl-2-oxobutanoic acid => 2-Methylpropanoyl-CoA. 3-Methyl-2-oxobutanoic acid + CoA + NAD+ <=> 2-Methylpropanoyl-CoA + CO2 + NADH + H+ (R01210, EC 1.2.1.25). Catalysed by dihydrolipoyl dehydrogenase: AArc1_3381.
  2-Oxobutanoate => Propanoyl-CoA. 2 Oxidized ferredoxin + 2-Oxobutanoate + CoA <=> 2 Reduced ferredoxin + Propanoyl-CoA + CO2 + 2 H+ (R01199, EC 1.2.7.1). Catalysed by pyruvate ferredoxin oxidoreductase alpha subunit: AArc1_2071; pyruvate ferredoxin oxidoreductase beta subunit: AArc1_2070.
  2-Oxobutanoate <=> (S)-2-Aminobutanoate. (S)-2-Aminobutanoate + 2-Oxoglutarate <=> 2-Oxobutanoate + L-Glutamate (R10991, EC 2.6.1.42). Catalysed by branched-chain amino acid aminotransferase: AArc1_0810, AArc1_2795.
  (S)-3-Methyl-2-oxopentanoic acid => (S)-2-Methylbutanoyl-CoA. (S)-3-Methyl-2-oxopentanoic acid + CoA + NAD+ <=> (S)-2-Methylbutanoyl-CoA + CO2 + NADH + H+ (R03171, EC 1.2.1.25). Catalysed by dihydrolipoyl dehydrogenase: AArc1_3381.
  Oxaloacetate <=> L-Aspartate. L-Aspartate + 2-Oxoglutarate <=> Oxaloacetate + L-Glutamate (R00355, EC 2.6.1.1). Catalysed by aspartate aminotransferase: AArc1_1627, AArc1_2579, AArc1_3125.
  alpha-Isopropylmalate => (2R,3S)-3-Isopropylmalate. (2R,3S)-3-Isopropylmalate <=> alpha-Isopropylmalate (R10170, EC 4.2.1.33). Catalysed by 3-isopropylmalate/(R)-2-methylmalate dehydratase large subunit: AArc1_2714; 3-isopropylmalate/(R)-2-methylmalate dehydratase small subunit: AArc1_2713.
  (2R,3S)-3-Isopropylmalate => 4-Methyl-2-oxopentanoate. (2R,3S)-3-Isopropylmalate + NAD+ <=> 4-Methyl-2-oxopentanoate + CO2 + NADH + H+ (R10052, EC 1.1.1.85). Catalysed by 3-isopropylmalate dehydrogenase: AArc1_2711.
  4-Methyl-2-oxopentanoate <=> L-Leucine. L-Leucine + 2-Oxoglutarate <=> 4-Methyl-2-oxopentanoate + L-Glutamate (R01090, EC 2.6.1.42). Catalysed by branched-chain amino acid aminotransferase: AArc1_0810, AArc1_2795.
  4-Methyl-2-oxopentanoate => 3-Methylbutanoyl-CoA. 4-Methyl-2-oxopentanoate + CoA + NAD+ <=> 3-Methylbutanoyl-CoA + CO2 + NADH + H+ (R01651, EC 1.2.1.25). Catalysed by dihydrolipoyl dehydrogenase: AArc1_3381.
  L-Alanine <=> Pyruvate. L-Alanine + Glyoxylate <=> Pyruvate + Glycine (R00369, EC 2.6.1.44). Catalysed by alanine-glyoxylate transaminase / serine-glyoxylate transaminase / serine-pyruvate transaminase: AArc1_1740.
  2-(2'-Methylthio)ethylmalic acid <=> 3-(2'-Methylthio)ethylmalic acid (R08620, EC 4.2.1.170). Catalysed by 3-isopropylmalate/(R)-2-methylmalate dehydratase large subunit: AArc1_2714.
  Links 2-Oxo-5-methylthiopentanoic acid and Homomethionine. 2-Oxo-5-methylthiopentanoic acid + L-Amino acid <=> Homomethionine + 2-Oxo acid (R08622, EC 2.6.1.-). Catalysed by branched-chain amino acid aminotransferase: AArc1_0810, AArc1_2795.
  2-(3'-Methylthio)propylmalic acid <=> 3-(3'-Methylthio)propylmalic acid (R08624, EC 4.2.1.170). Catalysed by 3-isopropylmalate/(R)-2-methylmalate dehydratase large subunit: AArc1_2714.
  Links 2-Oxo-6-methylthiohexanoic acid and Dihomomethionine. 2-Oxo-6-methylthiohexanoic acid + L-Amino acid <=> Dihomomethionine + 2-Oxo acid (R08626, EC 2.6.1.-). Catalysed by branched-chain amino acid aminotransferase: AArc1_0810, AArc1_2795.
  2-(4'-Methylthio)butylmalic acid <=> 3-(4'-Methylthio)butylmalic acid (R08628, EC 4.2.1.170). Catalysed by 3-isopropylmalate/(R)-2-methylmalate dehydratase large subunit: AArc1_2714.
  2-(5'-Methylthio)pentylmalic acid <=> 3-(5'-Methylthio)pentylmalic acid (R08634, EC 4.2.1.170). Catalysed by 3-isopropylmalate/(R)-2-methylmalate dehydratase large subunit: AArc1_2714.
  2-(6'-Methylthio)hexylmalic acid <=> 3-(6'-Methylthio)hexylmalic acid (R08641, EC 4.2.1.170). Catalysed by 3-isopropylmalate/(R)-2-methylmalate dehydratase large subunit: AArc1_2714.
  2-(7'-Methylthio)heptylmalic acid <=> 3-(7'-Methylthio)heptylmalic acid (R08645, EC 4.2.1.170). Catalysed by 3-isopropylmalate/(R)-2-methylmalate dehydratase large subunit: AArc1_2714.

Name of this pathway: 2-Oxocarboxylic acid metabolism - Natrarchaeobaculum sulfurireducens AArc1
KEGG pathway nan01210
Class: Pathway map

2-Oxocarboxylic acids, also called 2-oxo acids and alpha-keto acids, are the most elementary set of metabolites that includes pyruvate (2-oxopropanoate), 2-oxobutanoate, oxaloacetate (2-oxosuccinate) and 2-oxoglutarate. This diagram illustrates the architecture of chain extension and modification reaction modules for 2-oxocarboxylic acids. The chain extension module RM001 is a tricarboxylic pathway where acetyl-CoA derived carbon is used to extend the chain length by one. The chain modification modules RM002 (including RM032) and RM033, together with a reductive amination step (RC00006 or RC00036), generate basic and branched-chain amino acids, respectively. The modification module RM030 is used in the biosynthesis of glucosinolates, a class of plant secondary metabolites, for conversion to oxime followed by addition of thio-glucose moiety. Furthermore, the chain extension from 2-oxoadipate to 2-oxosuberate is followed by coenzyme B biosynthesis in methonogenic archaea.

Modules complete in this genome
  Valine/isoleucine biosynthesis, pyruvate => valine / 2-oxobutanoate => isoleucine (M00019)
  Citrate cycle, first carbon oxidation, oxaloacetate => 2-oxoglutarate (M00010)
  Citrate cycle, second carbon oxidation, 2-oxoglutarate => oxaloacetate (M00011)
  Isoleucine biosynthesis, pyruvate => 2-oxobutanoate (M00535)
  Leucine biosynthesis, 2-oxoisovalerate => 2-oxoisocaproate (M00432)
  Pyruvate oxidation, pyruvate => acetyl-CoA (M00307)
